Propanoate metabolism in Klebsiella pneumoniae subsp pneumoniae WGLW2
Subsystem of AGORA2 Klebsiella pneumoniae subsp pneumoniae WGLW2, a genome-scale metabolic model of Klebsiella pneumoniae subsp pneumoniae WGLW2, version 2.01. It holds 15 reactions and 47 genes.
Reactions are grouped by the subsystem they have in other AGORA2 strains.

1. S Propane 1 2 diol dehydratase, EC 4.2.1.28
   (S)-propane-1,2-diol -> H2O + Propanal  (cytoplasm)
   Genes: WP_002917676.1 or HMPREF1306_RS07665 or WP_002915744.1 or HMPREF1306_RS06305 or WP_002915750.1 or HMPREF1306_RS06315 or HMPREF1306_RS07655 or WP_002915746.1 or HMPREF1306_RS06310 or HMPREF1306_RS07660
   MetaNetX MNXR7633

2. 1,3-propanediol dehydrogenase, EC 1.1.1.202
   3-Hydroxypropanal + H+ + NADH -> Propane-1,3-diol + NAD+  (cytoplasm)

3. 2-Hydroxybutyrate:NAD+ Oxidoreductase, EC 1.1.1.27
   2-Hydroxybutyrate + NAD+ <-> 2-Oxobutanoate + H+ + NADH  (cytoplasm)
   Genes: HMPREF1306_RS12825 or HMPREF1306_RS04070 or WP_002904491.1 or HMPREF1306_RS15490
   Rhea 36374; KEGG R01000; MetaNetX MNXR94796

4. 2-Oxobutanoate formate lyase, EC 2.3.1.54
   2-Oxobutanoate + CoA -> Formate + Propanoyl-CoA  (cytoplasm)
   Genes: HMPREF1306_RS09070 or HMPREF1306_RS19225 or HMPREF1306_RS18860 or HMPREF1306_RS12145 or HMPREF1306_RS18425
   MetaNetX MNXR3938

5. 2-Methylcitrate Synthase, EC 2.3.3.5
   H2O + Oxaloacetate + Propanoyl-CoA -> 2-methylcitrate(3-) + CoA + H+  (cytoplasm)
   Genes: HMPREF1306_RS25925
   Rhea 23783; KEGG R00931; MetaNetX MNXR101417

6. Propanoyl-CoA:acetyl-CoA C-acyltransferase
   choloyl-CoA(4-) + Propanoyl-CoA <-> 3alpha,7alpha,12alpha-trihydroxy-24-oxo-5beta-cholestan-26-oyl-CoA(4-) + CoA  (cytoplasm)
   Genes: HMPREF1306_RS29805 or WP_071527922.1

7. Propanoyl-CoA:FAD 2,3-oxidoreductase
   FAD + Propanoyl-CoA <-> FADH2 + acryloyl-CoA(4-)  (cytoplasm)
   Genes: HMPREF1306_RS21865 or HMPREF1306_RS21875 or WP_004178746.1

8. Phosphate acetyltransferase, EC 2.3.1.8
   phosphate + Propanoyl-CoA -> CoA + Propanoyl phosphate  (cytoplasm)
   Genes: WP_002913196.1 or HMPREF1306_RS10130 or WP_004180845.1
   MetaNetX MNXR4501

9. Propionate kinase, EC 2.7.2.1
   ADP + Propanoyl phosphate <-> ATP + Propionate  (cytoplasm)
   Genes: HMPREF1306_RS10135 or WP_002913195.1 or HMPREF1306_RS12140 or HMPREF1306_RS12140 or WP_004181173.1 or WP_004175486.1 or HMPREF1306_RS07580 or WP_004175486.1 or WP_004181173.1 or HMPREF1306_RS12140
   MetaNetX MNXR4375

10. Acetate Coenzyme A Ligase (ADP-Forming), EC 6.2.1.13
   ATP + CoA + Propionate -> ADP + phosphate + Propanoyl-CoA  (cytoplasm)
   Genes: unknown gene and (WP_004178297.1 or HMPREF1306_RS25550)
   MetaNetX MNXR95221

11. S 2 Methyl 3 oxopropanoyl CoA pyruvate carboxyltransferase
   (S)-methylmalonyl-CoA(5-) + Pyruvate <-> Oxaloacetate + Propanoyl-CoA  (cytoplasm)
   Genes: WP_002886928.1 or HMPREF1306_RS24685
   MetaNetX MNXR84576

12. Malonyl CoA pyruvate carboxytransferase
   Malonyl-CoA + Pyruvate <-> Acetyl-CoA + Oxaloacetate  (cytoplasm)
   Genes: WP_002886928.1 or HMPREF1306_RS24685
   MetaNetX MNXR14578

13. 3-Hydroxypropionate Dehydrogenase, EC 1.1.1.59
   3-hydroxypropionate + NAD+ <-> H+ + 3-oxopropanoate + NADH  (cytoplasm)
   Genes: HMPREF1306_RS15745
   MetaNetX MNXR161

14. 3-Oxopropanoate:NADP+ oxidoreductase (decarboxylating, CoA-acetylating)
   CoA + 3-oxopropanoate + NADP+ <-> H+ + Malonyl-CoA + NADPH  (cytoplasm)
   Genes: WP_004179961.1 or HMPREF1306_RS04815 or WP_002913227.1 or WP_002920570.1 or HMPREF1306_RS14755
   MetaNetX MNXR8994

15. Acetoacetyl Coenzyme A:Acetate Coa-Transferase, EC 6.2.1.16
   Acetoacetate + ATP + CoA -> Acetoacetyl-CoA + AMP + Diphosphate  (cytoplasm)
   Genes: unknown gene and (WP_002910904.1 or WP_004179343.1 or HMPREF1306_RS11990)
   Rhea 16120; KEGG R01357; MetaNetX MNXR95136